One subsystem of AGORA2 Klebsiella pneumoniae subsp pneumoniae KPNIH22, a genome-scale metabolic model of Klebsiella pneumoniae subsp pneumoniae KPNIH22, version 2.01: 211 reactions and 91 genes (part 2 of 2).
Reactions are grouped by the subsystem they have in other AGORA2 strains.

reaction | equation | compartment | EC | gene rule | PMID
anteisoheptadecanoyl-CDPdiacylglycerol-serine O-phosphatidyltransferase | CDP-1,2-dianteisoheptadecanoylglycerol (14-methyl-hexadecanoyl, anteiso-C17) + L-serine → CMP + H+ + Phosphatidylserine (14-methyl-hexadecanoyl, anteiso-C17) | cytoplasm | 2.7.8.8 | KPNIH22_RS07430 | -
anteisoheptadecanoyl-phosphatidylserine decarboxylase | H+ + Phosphatidylserine (14-methyl-hexadecanoyl, anteiso-C17) → CO2 + Phosphatidylethanolamine (14-methyl-hexadecanoyl, anteiso-C17) | cytoplasm | 4.1.1.65 | KPNIH22_RS15215 | -
isotetradecanoyl-glycerol-3-phosphate O-acyltransferase | Glycerol 3-phosphate + H+ + fa1coa,Iso-C14:0 CoA Isotetradecanoyl-CoA → 1-isotetradecanoyl-sn-glycerol 3-phosphate (12-methyl-tridecanoyl, iso-C14) + CoA | cytoplasm | 2.3.1.15 | KPNIH22_RS12290 or WP_002916866.1 or (KPNIH22_RS17175 and KPNIH22_RS09685) | -
isotetradecanoyl-1-acylglycerol-3-phosphate O-acyltransferase | 1-isotetradecanoyl-sn-glycerol 3-phosphate (12-methyl-tridecanoyl, iso-C14) + fa1coa,Iso-C14:0 CoA Isotetradecanoyl-CoA → CoA + H+ + 1,2-diisotetradecanoyl-sn-glycerol 3-phosphate (12-methyl-tridecanoyl, iso-C14) | cytoplasm | 2.3.1.51 | KPNIH22_RS17035 or WP_002916826.1 | -
isotetradecanoyl-phosphatidate cytidylyltransferase | CTP + H+ + 1,2-diisotetradecanoyl-sn-glycerol 3-phosphate (12-methyl-tridecanoyl, iso-C14) → CDP-1,2-diisotetradecanoylglycerol (12-methyl-tridecanoyl, iso-C14) + Diphosphate | cytoplasm | 2.7.7.41 | KPNIH22_RS10760 or WP_002889318.1 | -
isotetradecanoyl-CDPdiacylglycerolsn-glycerol-3-phosphate 3-phosphatidyltransferase | CDP-1,2-diisotetradecanoylglycerol (12-methyl-tridecanoyl, iso-C14) + Glycerol 3-phosphate → CMP + H+ + Phosphatidylglycerophosphate (12-methyltridecanoyl, iso-C14) | cytoplasm | 2.7.8.5 | KPNIH22_RS22220 or WP_002911537.1 | -
isotetradecanoyl-Phosphatidylglycerophosphate phosphohydrolase | H2O + Phosphatidylglycerophosphate (12-methyltridecanoyl, iso-C14) → Phosphatidylglycerol (12-methyltridecanoyl, iso-C14) + phosphate | cytoplasm | 3.1.3.27 | KPNIH22_RS23715 or WP_004191729.1 or KPNIH22_RS10350 or WP_002901779.1 | -
isotetradecanoyl-CDPdiacylglycerol-serine O-phosphatidyltransferase | CDP-1,2-diisotetradecanoylglycerol (12-methyl-tridecanoyl, iso-C14) + L-serine → CMP + H+ + Phosphatidylserine (12-methyl-tridecanoyl, iso-C14) | cytoplasm | 2.7.8.8 | KPNIH22_RS07430 | -
isotetradecanoyl-phosphatidylserine decarboxylase | H+ + Phosphatidylserine (12-methyl-tridecanoyl, iso-C14) → CO2 + Phosphatidylethanolamine (12-methyl-tridecanoyl, iso-C14) | cytoplasm | 4.1.1.65 | KPNIH22_RS15215 | -
isopentadecanoyl-glycerol-3-phosphate O-acyltransferase | Glycerol 3-phosphate + H+ + fa3coa,Iso-C15:0 CoA Isopentadecanoyl-CoA → 1-isopentadecanoyl-sn-glycerol 3-phosphate (13-methyl-tetradecanoyl, iso-C15) + CoA | cytoplasm | 2.3.1.15 | KPNIH22_RS12290 or WP_002916866.1 or (KPNIH22_RS17175 and KPNIH22_RS09685) | -
isopentadecanoyl-1-acylglycerol-3-phosphate O-acyltransferase | 1-isopentadecanoyl-sn-glycerol 3-phosphate (13-methyl-tetradecanoyl, iso-C15) + fa3coa,Iso-C15:0 CoA Isopentadecanoyl-CoA → CoA + H+ + 1,2-diisopentadecanoyl-sn-glycerol 3-phosphate (13-methyl-tetradecanoyl, iso-C15) | cytoplasm | 2.3.1.51 | WP_002916826.1 or KPNIH22_RS17035 | -
isopentadecanoyl-phosphatidate cytidylyltransferase | CTP + H+ + 1,2-diisopentadecanoyl-sn-glycerol 3-phosphate (13-methyl-tetradecanoyl, iso-C15) → CDP-1,2-diisopentadecanoylglycerol (13-methyl-tetradecanoyl, iso-C15) + Diphosphate | cytoplasm | 2.7.7.41 | KPNIH22_RS10760 or WP_002889318.1 | -
isopentadecanoyl-CDPdiacylglycerolsn-glycerol-3-phosphate 3-phosphatidyltransferase | CDP-1,2-diisopentadecanoylglycerol (13-methyl-tetradecanoyl, iso-C15) + Glycerol 3-phosphate → CMP + H+ + Phosphatidylglycerophosphate (13-methyltetradecanoyl, iso-C15) | cytoplasm | 2.7.8.5 | KPNIH22_RS22220 or WP_002911537.1 | -
isopentadecanoyl-Phosphatidylglycerophosphate phosphohydrolase | H2O + Phosphatidylglycerophosphate (13-methyltetradecanoyl, iso-C15) → Phosphatidylglycerol (13-methyltetradecanoyl, iso-C15) + phosphate | cytoplasm | 3.1.3.27 | WP_004191729.1 or KPNIH22_RS23715 or WP_002901779.1 or KPNIH22_RS10350 | -
isopentadecanoyl-CDPdiacylglycerol-serine O-phosphatidyltransferase | CDP-1,2-diisopentadecanoylglycerol (13-methyl-tetradecanoyl, iso-C15) + L-serine → CMP + H+ + Phosphatidylserine (13-methyl-tetradecanoyl, iso-C15) | cytoplasm | 2.7.8.8 | KPNIH22_RS07430 | -
isopentadecanoyl-phosphatidylserine decarboxylase | H+ + Phosphatidylserine (13-methyl-tetradecanoyl, iso-C15) → CO2 + Phosphatidylethanolamine (13-methyl-tetradecanoyl, iso-C15) | cytoplasm | 4.1.1.65 | KPNIH22_RS15215 | -
isohexadecanoyl-glycerol-3-phosphate O-acyltransferase | Glycerol 3-phosphate + H+ + fa6coa,Iso-C16:0 CoA Isohexadecanoyl-CoA → 1-isohexadecanoyl-sn-glycerol 3-phosphate (14-methyl-pentadecanoyl, iso-C16) + CoA | cytoplasm | 2.3.1.15 | KPNIH22_RS12290 or WP_002916866.1 or (KPNIH22_RS09685 and KPNIH22_RS17175) | -
isohexadecanoyl-1-acylglycerol-3-phosphate O-acyltransferase | 1-isohexadecanoyl-sn-glycerol 3-phosphate (14-methyl-pentadecanoyl, iso-C16) + fa6coa,Iso-C16:0 CoA Isohexadecanoyl-CoA → CoA + H+ + 1,2-diisohexadecanoyl-sn-glycerol 3-phosphate (14-methyl-pentadecanoyl, iso-C16) | cytoplasm | 2.3.1.51 | KPNIH22_RS17035 or WP_002916826.1 | -
isohexadecanoyl-phosphatidate cytidylyltransferase | CTP + H+ + 1,2-diisohexadecanoyl-sn-glycerol 3-phosphate (14-methyl-pentadecanoyl, iso-C16) → CDP-1,2-diisohexadecanoylglycerol (14-methyl-pentadecanoyl, iso-C16) + Diphosphate | cytoplasm | 2.7.7.41 | KPNIH22_RS10760 or WP_002889318.1 | -
isohexadecanoyl-CDPdiacylglycerolsn-glycerol-3-phosphate 3-phosphatidyltransferase | CDP-1,2-diisohexadecanoylglycerol (14-methyl-pentadecanoyl, iso-C16) + Glycerol 3-phosphate → CMP + H+ + Phosphatidylglycerophosphate (14-methylpentadecanoyl, iso-C16) | cytoplasm | 2.7.8.5 | KPNIH22_RS22220 or WP_002911537.1 | -
isohexadecanoyl-Phosphatidylglycerophosphate phosphohydrolase | H2O + Phosphatidylglycerophosphate (14-methylpentadecanoyl, iso-C16) → Phosphatidylglycerol (14-methylpentadecanoyl, iso-C16) + phosphate | cytoplasm | 3.1.3.27 | KPNIH22_RS23715 or WP_004191729.1 or KPNIH22_RS10350 or WP_002901779.1 | -
isohexadecanoyl-CDPdiacylglycerol-serine O-phosphatidyltransferase | CDP-1,2-diisohexadecanoylglycerol (14-methyl-pentadecanoyl, iso-C16) + L-serine → CMP + H+ + Phosphatidylserine (14-methyl-pentadecanoyl, iso-C16) | cytoplasm | 2.7.8.8 | KPNIH22_RS07430 | -
isohexadecanoyl-phosphatidylserine decarboxylase | H+ + Phosphatidylserine (14-methyl-pentadecanoyl, iso-C16) → CO2 + Phosphatidylethanolamine (14-methyl-pentadecanoyl, iso-C16) | cytoplasm | 4.1.1.65 | KPNIH22_RS15215 | -
isoheptadecanoyl-glycerol-3-phosphate O-acyltransferase | Glycerol 3-phosphate + fa11coa, Iso-C17:0 CoA Isoheptadecanoyl-CoA → 1-isoheptadecanoyl-sn-glycerol 3-phosphate (15-methyl-hexadecanoyl, iso-C17) + CoA | cytoplasm | 2.3.1.15 | WP_002916866.1 or KPNIH22_RS12290 or (KPNIH22_RS09685 and KPNIH22_RS17175) | -
isoheptadecanoyl-1-acylglycerol-3-phosphate O-acyltransferase | 1-isoheptadecanoyl-sn-glycerol 3-phosphate (15-methyl-hexadecanoyl, iso-C17) + fa11coa, Iso-C17:0 CoA Isoheptadecanoyl-CoA → CoA + 1,2-diisoheptadecanoyl-sn-glycerol 3-phosphate (15-methyl-hexadecanoyl, iso-C17) | cytoplasm | 2.3.1.51 | WP_002916826.1 or KPNIH22_RS17035 | -
isoheptadecanoyl-phosphatidate cytidylyltransferase | CTP + H+ + 1,2-diisoheptadecanoyl-sn-glycerol 3-phosphate (15-methyl-hexadecanoyl, iso-C17) → CDP-1,2-diisoheptadecanoylglycerol (15-methyl-hexadecanoyl, iso-C17) + Diphosphate | cytoplasm | 2.7.7.41 | KPNIH22_RS10760 or WP_002889318.1 | -
isoheptadecanoyl-CDPdiacylglycerolsn-glycerol-3-phosphate 3-phosphatidyltransferase | CDP-1,2-diisoheptadecanoylglycerol (15-methyl-hexadecanoyl, iso-C17) + Glycerol 3-phosphate → CMP + H+ + Phosphatidylglycerophosphate (15-methyl-hexadecanoyl, iso-C17) | cytoplasm | 2.7.8.5 | KPNIH22_RS22220 or WP_002911537.1 | -
isoheptadecanoyl-Phosphatidylglycerophosphate phosphohydrolase | H2O + Phosphatidylglycerophosphate (15-methyl-hexadecanoyl, iso-C17) → Phosphatidylglycerol (15-methyl-hexadecanoyl, iso-C17) + phosphate | cytoplasm | 3.1.3.27 | KPNIH22_RS23715 or WP_004191729.1 or WP_002901779.1 or KPNIH22_RS10350 | -
isoheptadecanoyl-CDPdiacylglycerol-serine O-phosphatidyltransferase | CDP-1,2-diisoheptadecanoylglycerol (15-methyl-hexadecanoyl, iso-C17) + L-serine → CMP + H+ + Phosphatidylserine (15-methyl-hexadecanoyl, iso-C17) | cytoplasm | 2.7.8.8 | KPNIH22_RS07430 | -
isoheptadecanoyl-phosphatidylserine decarboxylase | H+ + Phosphatidylserine (15-methyl-hexadecanoyl, iso-C17) → CO2 + Phosphatidylethanolamine (15-methyl-hexadecanoyl, iso-C17) | cytoplasm | 4.1.1.65 | KPNIH22_RS15215 | -
glycerol-3-phosphate dehydrogenase (NADP) | Glycerol 3-phosphate + NADP+ → Dihydroxyacetone phosphate + H+ + NADPH | cytoplasm | 1.1.1.94 | KPNIH22_RS08610 or KPNIH22_RS08610 | -
glycerol-3-phosphate dehydrogenase (ubiquinone-8) | Glycerol 3-phosphate + Ubiquinone-8 → Dihydroxyacetone phosphate + Ubiquinol-8 | cytoplasm | 1.1.99.5 | WP_002920554.1 | -
glycerol-3-phosphate dehydrogenase (menaquinone-8) | Glycerol 3-phosphate + Menaquinone 8 → Dihydroxyacetone phosphate + Menaquinol 8 | cytoplasm | 1.1.99.5 | KPNIH22_RS09495 or (KPNIH22_RS27405 and (KPNIH22_RS27410 or WP_004151111.1)) | -
glycerol-3-phosphate dehydrogenase (demethylmenaquinone-8) | 2-Demethylmenaquinone 8 + Glycerol 3-phosphate → 2-Demethylmenaquinol 8 + Dihydroxyacetone phosphate | cytoplasm | 1.1.99.5 | KPNIH22_RS09495 or (KPNIH22_RS27405 and (WP_004151111.1 or KPNIH22_RS27410)) | -
glycerol 3 phosphate dehydrogenase FAD irreversible | FAD + Glycerol 3-phosphate → Dihydroxyacetone phosphate + FADH2 | cytoplasm | - | WP_004151111.1 or KPNIH22_RS27410 or KPNIH22_RS09495 or KPNIH22_RS27405 or WP_002920554.1 | -
Phosphatidylserine syntase (n-C14:0) | CDP-1,2-ditetradecanoylglycerol + L-serine → CMP + H+ + phosphatidylserine (ditetradecanoyl, n-C14:0) | cytoplasm | 2.7.8.8 | KPNIH22_RS07430 | -
Phosphatidylserine decarboxylase (n-C14:0) | H+ + phosphatidylserine (ditetradecanoyl, n-C14:0) → CO2 + phosphatidylethanolamine (ditetradecanoyl, n-C14:0) | cytoplasm | 4.1.1.65 | KPNIH22_RS15215 | -
N-Acyl-L-amino-acid amidohydrolase | N-Acyl-L-amino acid + H2O ⇌ R total + H+ + L-2-Amino acid | cytoplasm | - | WP_002913766.1 | -
6-carboxyhexanoate-CoA ligase | ATP + CoA + Pimelate → AMP + Pimeloyl-CoA + Diphosphate | cytoplasm | 6.2.1.14 | - | -
Choline Phosphate Cytididyltransferase | choline phosphate(1-) + CTP + H+ → CDPcholine + Diphosphate | cytoplasm | 2.7.7.15 | WP_071526609.1 | -
1-Alkyl-2-acylglycerol: choline phosphotransferase | 1-alkyl 2-acylglycerol + CDPcholine ⇌ 1-alkyl 2-acylglycerol 3-phosphocholine + CMP + H2O + H+ | cytoplasm | - | WP_004152903.1 | -
CDP-choline:1-alkyl-2-acetylglycerol cholinephosphotransferase | 1-Alkyl-2-acetyl-sn-glycerol + CDPcholine ⇌ 2-Acetyl-1-alkyl-sn-glycero-3-phosphocholine + CMP + H+ | cytoplasm | - | WP_004152903.1 | -
Choline-Phosphate Cytidylyltransferase | CTP + H+ + N-Trimethyl-2-aminoethylphosphonate → CMP-N-trimethyl-2-aminoethylphosphonate + Diphosphate | cytoplasm | 2.7.7.15 | WP_071526609.1 | -
diacylglycerol kinase (n-C12:0) | 1,2-Diacyl-sn-glycerol (didodecanoyl, n-C12:0) + ATP → ADP + H+ + 1,2-didodecanoyl-sn-glycerol 3-phosphate | cytoplasm | 2.7.1.107 | KPNIH22_RS12285 or WP_002884819.1 | -
diacylglycerol kinase (n-C14:0) | 1,2-Diacyl-sn-glycerol (ditetradecanoyl, n-C14:0) + ATP → ADP + H+ + 1,2-ditetradecanoyl-sn-glycerol 3-phosphate | cytoplasm | 2.7.1.107 | WP_002884819.1 or KPNIH22_RS12285 | -
diacylglycerol kinase (n-C14:1) | 1,2-Diacyl-sn-glycerol (ditetradec-7-enoyl, n-C14:1) + ATP → ADP + H+ + 1,2-ditetradec-7-enoyl-sn-glycerol 3-phosphate | cytoplasm | 2.7.1.107 | WP_002884819.1 or KPNIH22_RS12285 | -
diacylglycerol kinase (n-C16:0) | 1,2-Diacyl-sn-glycerol (dihexadecanoyl, n-C16:0) + ATP → ADP + H+ + 1,2-dihexadecanoyl-sn-glycerol 3-phosphate | cytoplasm | 2.7.1.107 | WP_002884819.1 or KPNIH22_RS12285 | -
diacylglycerol kinase (n-C16:1) | 1,2-Diacyl-sn-glycerol (dihexadec-9-enoyl, n-C16:1) + ATP → ADP + H+ + 1,2-dihexadec-9-enoyl-sn-glycerol 3-phosphate | cytoplasm | 2.7.1.107 | WP_002884819.1 or KPNIH22_RS12285 | -
diacylglycerol kinase (n-C18:0) | 1,2-Diacyl-sn-glycerol (dioctadecanoyl, n-C18:0) + ATP → ADP + H+ + 1,2-dioctadecanoyl-sn-glycerol 3-phosphate | cytoplasm | 2.7.1.107 | KPNIH22_RS12285 or WP_002884819.1 | -
diacylglycerol kinase (n-C18:1) | 1,2-Diacyl-sn-glycerol (dioctadec-11-enoyl, n-C18:1) + ATP → ADP + H+ + 1,2-dioctadec-11-enoyl-sn-glycerol 3-phosphate | cytoplasm | 2.7.1.107 | WP_002884819.1 or KPNIH22_RS12285 | -
Ethanolamine-Phosphate Cytidylyltransferase | (2-Aminoethyl)phosphonate + CTP + H+ → CMP-2-aminoethylphosphonate + Diphosphate | cytoplasm | 2.7.7.14 | KPNIH22_RS22865 | -
Glycerophosphodiester Phosphodiesterase (Glycerophosphocholine) | sn-Glycero-3-phosphocholine + H2O → Choline + Glycerol 3-phosphate + H+ | cytoplasm | 3.1.4.2, 3.1.4.46 | WP_002913018.1 or WP_002889724.1 or KPNIH22_RS08920 or KPNIH22_RS12750 or WP_002920785.1 or KPNIH22_RS27395 | -
Choline dehydrogenase (NADP) | Choline + NADP+ ⇌ betaine aldehyde + H+ + NADPH | cytoplasm | - | KPNIH22_RS13305 or WP_002904422.1 or KPNIH22_RS12455 or WP_004151164.1 or KPNIH22_RS15400 or KPNIH22_RS18025 or WP_004151427.1 or KPNIH22_RS07095 or WP_002901258.1 or WP_004151585.1 or KPNIH22_RS21310 or WP_002886990.1 or KPNIH22_RS14205 or WP_002901714.1 | -
Phosphatidylcholine:Sterol O-Acyltransferase | cholesterol + Phosphatidylcholine → lysophosphatidylcholine + cholesterol ester | cytoplasm | 2.3.1.43 | WP_004151700.1 or KPNIH22_RS13550 | -
Lysolecithin 2,3-acylmutase | 2-Acyl-Sn-Glycero-3-Phosphocholine ⇌ lysophosphatidylcholine | cytoplasm | - | KPNIH22_RS20140 or WP_002918370.1 | -
anteisoheptadecanoyl-Diacylglycerol kinase | 1,2-Dianteisoheptadecanoyl-sn-glycerol + ATP → ADP + H+ + 1,2-dianteisoheptadecanoyl-sn-glycerol 3-phosphate (14-methyl-hexadecanoyl, anteiso-C17) | cytoplasm | 2.7.1.107 | WP_002884819.1 or KPNIH22_RS12285 | -
anteisopentadecanoyl-Diacylglycerol kinase | 1,2-Dianteisopentadecanoyl-sn-glycerol + ATP → ADP + H+ + 1,2-dianteisopentadecanoyl-sn-glycerol 3-phosphate (12-methyl-tetradecanoyl, anteiso-C15) | cytoplasm | 2.7.1.107 | WP_002884819.1 or KPNIH22_RS12285 | -
isoheptadecanoyl-Diacylglycerol kinase | 1,2-Diisoheptadecanoyl-sn-glycerol + ATP → ADP + H+ + 1,2-diisoheptadecanoyl-sn-glycerol 3-phosphate (15-methyl-hexadecanoyl, iso-C17) | cytoplasm | 2.7.1.107 | WP_002884819.1 or KPNIH22_RS12285 | -
isohexadecanoyl-Diacylglycerol kinase | 1,2-Diisohexadecanoyl-sn-glycerol + ATP → ADP + H+ + 1,2-diisohexadecanoyl-sn-glycerol 3-phosphate (14-methyl-pentadecanoyl, iso-C16) | cytoplasm | 2.7.1.107 | WP_002884819.1 or KPNIH22_RS12285 | -
isopentadecanoyl-Diacylglycerol kinase | 1,2-Diisopentadecanoyl-sn-glycerol + ATP → ADP + H+ + 1,2-diisopentadecanoyl-sn-glycerol 3-phosphate (13-methyl-tetradecanoyl, iso-C15) | cytoplasm | 2.7.1.107 | WP_002884819.1 or KPNIH22_RS12285 | -
isotetradecanoyl-Diacylglycerol kinase | 1,2-Diisotetradecanoyl-sn-glycerol + ATP → ADP + H+ + 1,2-diisotetradecanoyl-sn-glycerol 3-phosphate (12-methyl-tridecanoyl, iso-C14) | cytoplasm | 2.7.1.107 | KPNIH22_RS12285 or WP_002884819.1 | -
Lysophospholipase L1 (2-acylglycerophosphoethanolamine, n-C12:0) | 1-Acyl-sn-glycero-3-phosphoethanolamine (n-C12:0) + H2O → laurate + sn-Glycero-3-phosphoethanolamine + H+ | cytoplasm | 3.1.1.5 | KPNIH22_RS08050 or WP_002883412.1 | -
Glycerophosphodiester phosphodiesterase (Glycerophosphoethanolamine) | sn-Glycero-3-phosphoethanolamine + H2O → Ethanolamine + Glycerol 3-phosphate + H+ | cytoplasm | 3.1.4.46 | KPNIH22_RS12750 or WP_002920785.1 or WP_002889724.1 or KPNIH22_RS08920 or WP_002913018.1 or KPNIH22_RS27395 | -
Lysophospholipase L1 (2-acylglycerophosphoethanolamine, n-C14:0) | 1-Acyl-sn-glycero-3-phosphoethanolamine (n-C14:0) + H2O → sn-Glycero-3-phosphoethanolamine + H+ + tetradecanoate (n-C14:0) | cytoplasm | 3.1.1.5 | WP_002883412.1 or KPNIH22_RS08050 | -
Lysophospholipase L1 (2-acylglycerophosphoethanolamine, n-C14:1) | 1-Acyl-sn-glycero-3-phosphoethanolamine (n-C14:1) + H2O → sn-Glycero-3-phosphoethanolamine + H+ + tetradecenoate (n-C14:1) | cytoplasm | 3.1.1.5 | KPNIH22_RS08050 or WP_002883412.1 | -
Lysophospholipase L1 (2-acylglycerophosphoethanolamine, n-C16:0) | 1-Acyl-sn-glycero-3-phosphoethanolamine (n-C16:0) + H2O → sn-Glycero-3-phosphoethanolamine + H+ + Hexadecanoate (n-C16:0) | cytoplasm | 3.1.1.5 | WP_002883412.1 or KPNIH22_RS08050 | -
Lysophospholipase L1 (2-acylglycerophosphoethanolamine, n-C16:1) | 1-Acyl-sn-glycero-3-phosphoethanolamine (n-C16:1) + H2O → sn-Glycero-3-phosphoethanolamine + H+ + Hexadecenoate (n-C16:1) | cytoplasm | 3.1.1.5 | WP_002883412.1 or KPNIH22_RS08050 | -
Lysophospholipase L1 (2-acylglycerophosphoethanolamine, n-C18:0) | 1-Acyl-sn-glycero-3-phosphoethanolamine (n-C18:0) + H2O → sn-Glycero-3-phosphoethanolamine + H+ + octadecanoate (n-C18:0) | cytoplasm | 3.1.1.5 | WP_002883412.1 or KPNIH22_RS08050 | -
Lysophospholipase L1 (2-acylglycerophosphoethanolamine, n-C18:1) | 1-Acyl-sn-glycero-3-phosphoethanolamine (n-C18:1) + H2O → sn-Glycero-3-phosphoethanolamine + H+ + octadecenoate (n-C18:1) | cytoplasm | 3.1.1.5 | KPNIH22_RS08050 or WP_002883412.1 | -
Lysophospholipase L1 (2-acylglycerophosphoglycerol, n-C12:0) | 1-Acyl-sn-glycero-3-phosphoglycerol (n-C12:0) + H2O → laurate + Glycerophosphoglycerol + H+ | cytoplasm | 3.1.1.5 | WP_002883412.1 or KPNIH22_RS08050 | -
Glycerophosphodiester phosphodiesterase (Glycerophosphoglycerol) | Glycerophosphoglycerol + H2O → Glycerol 3-phosphate + Glycerol + H+ | cytoplasm | 3.1.4.46 | WP_002920785.1 or KPNIH22_RS12750 or WP_002889724.1 or KPNIH22_RS08920 or WP_002913018.1 or KPNIH22_RS27395 | -
Lysophospholipase L1 (2-acylglycerophosphoglycerol, n-C14:0) | 1-Acyl-sn-glycero-3-phosphoglycerol (n-C14:0) + H2O → Glycerophosphoglycerol + H+ + tetradecanoate (n-C14:0) | cytoplasm | 3.1.1.5 | KPNIH22_RS08050 or WP_002883412.1 | -
Lysophospholipase L1 (2-acylglycerophosphoglycerol, n-C14:1) | 1-Acyl-sn-glycero-3-phosphoglycerol (n-C14:1) + H2O → Glycerophosphoglycerol + H+ + tetradecenoate (n-C14:1) | cytoplasm | 3.1.1.5 | KPNIH22_RS08050 or WP_002883412.1 | -
Lysophospholipase L1 (2-acylglycerophosphoglycerol, n-C16:0) | 1-Acyl-sn-glycero-3-phosphoglycerol (n-C16:0) + H2O → Glycerophosphoglycerol + H+ + Hexadecanoate (n-C16:0) | cytoplasm | 3.1.1.5 | WP_002883412.1 or KPNIH22_RS08050 | -
Lysophospholipase L1 (2-acylglycerophosphoglycerol, n-C16:1) | 1-Acyl-sn-glycero-3-phosphoglycerol (n-C16:1) + H2O → Glycerophosphoglycerol + H+ + Hexadecenoate (n-C16:1) | cytoplasm | 3.1.1.5 | WP_002883412.1 or KPNIH22_RS08050 | -
Lysophospholipase L1 (2-acylglycerophosphoglycerol, n-C18:0) | 1-Acyl-sn-glycero-3-phosphoglycerol (n-C18:0) + H2O → Glycerophosphoglycerol + H+ + octadecanoate (n-C18:0) | cytoplasm | 3.1.1.5 | KPNIH22_RS08050 or WP_002883412.1 | -
Lysophospholipase L1 (2-acylglycerophosphoglycerol, n-C18:1) | 1-Acyl-sn-glycero-3-phosphoglycerol (n-C18:1) + H2O → Glycerophosphoglycerol + H+ + octadecenoate (n-C18:1) | cytoplasm | 3.1.1.5 | KPNIH22_RS08050 or WP_002883412.1 | -
Lysophospholipase L2 (2-acylglycerophosphotidate, n-C12:0) | 2-dodecanoyl-sn-glycerol 3-phosphate + H2O → laurate + Glycerol 3-phosphate + 2 H+ | cytoplasm | 3.1.1.5 | KPNIH22_RS08050 or WP_002883412.1 | -
Lysophospholipase L2 (2-acylglycerophosphotidate, n-C14:0) | 2-tetradecanoyl-sn-glycerol 3-phosphate + H2O → Glycerol 3-phosphate + 2 H+ + tetradecanoate (n-C14:0) | cytoplasm | 3.1.1.5 | WP_002883412.1 or KPNIH22_RS08050 | -
Lysophospholipase L2 (2-acylglycerophosphotidate, n-C14:1) | 2-tetradec-7-enoyl-sn-glycerol 3-phosphate + H2O → Glycerol 3-phosphate + 2 H+ + tetradecenoate (n-C14:1) | cytoplasm | 3.1.1.5 | KPNIH22_RS08050 or WP_002883412.1 | -
Lysophospholipase L2 (2-acylglycerophosphotidate, n-C16:0) | 2-hexadecanoyl-sn-glycerol 3-phosphate + H2O → Glycerol 3-phosphate + 2 H+ + Hexadecanoate (n-C16:0) | cytoplasm | 3.1.1.5 | KPNIH22_RS08050 or WP_002883412.1 | -
Lysophospholipase L2 (2-acylglycerophosphotidate, n-C16:1) | 2-hexadec-9-enoyl-sn-glycerol 3-phosphate + H2O → Glycerol 3-phosphate + 2 H+ + Hexadecenoate (n-C16:1) | cytoplasm | 3.1.1.5 | KPNIH22_RS08050 or WP_002883412.1 | -
Lysophospholipase L2 (2-acylglycerophosphotidate, n-C18:0) | 2-octadecanoyl-sn-glycerol 3-phosphate + H2O → Glycerol 3-phosphate + 2 H+ + octadecanoate (n-C18:0) | cytoplasm | 3.1.1.5 | WP_002883412.1 or KPNIH22_RS08050 | -
Lysophospholipase L2 (2-acylglycerophosphotidate, n-C18:1) | 2-octadec-11-enoyl-sn-glycerol 3-phosphate + H2O → Glycerol 3-phosphate + 2 H+ + octadecenoate (n-C18:1) | cytoplasm | 3.1.1.5 | KPNIH22_RS08050 or WP_002883412.1 | -
Lysophospholipase L2 (2-acylglycerophosphoethanolamine, n-C12:0) | 2-Acyl-sn-glycero-3-phosphoethanolamine (n-C12:0) + H2O → laurate + sn-Glycero-3-phosphoethanolamine + H+ | cytoplasm | 3.1.1.5 | KPNIH22_RS08050 or WP_002883412.1 | -
Lysophospholipase L2 (2-acylglycerophosphoethanolamine, n-C14:0) | 2-Acyl-sn-glycero-3-phosphoethanolamine (n-C14:0) + H2O → sn-Glycero-3-phosphoethanolamine + H+ + tetradecanoate (n-C14:0) | cytoplasm | 3.1.1.5 | KPNIH22_RS08050 or WP_002883412.1 | -
Lysophospholipase L2 (2-acylglycerophosphoethanolamine, n-C14:1) | 2-Acyl-sn-glycero-3-phosphoethanolamine (n-C14:1) + H2O → sn-Glycero-3-phosphoethanolamine + H+ + tetradecenoate (n-C14:1) | cytoplasm | 3.1.1.5 | WP_002883412.1 or KPNIH22_RS08050 | -
Lysophospholipase L2 (2-acylglycerophosphoethanolamine, n-C16:0) | 2-Acyl-sn-glycero-3-phosphoethanolamine (n-C16:0) + H2O → sn-Glycero-3-phosphoethanolamine + H+ + Hexadecanoate (n-C16:0) | cytoplasm | 3.1.1.5 | WP_002883412.1 or KPNIH22_RS08050 | -
Lysophospholipase L2 (2-acylglycerophosphoethanolamine, n-C16:1) | 2-Acyl-sn-glycero-3-phosphoethanolamine (n-C16:1) + H2O → sn-Glycero-3-phosphoethanolamine + H+ + Hexadecenoate (n-C16:1) | cytoplasm | 3.1.1.5 | WP_002883412.1 or KPNIH22_RS08050 | -
Lysophospholipase L2 (2-acylglycerophosphoethanolamine, n-C18:0) | 2-Acyl-sn-glycero-3-phosphoethanolamine (n-C18:0) + H2O → sn-Glycero-3-phosphoethanolamine + H+ + octadecanoate (n-C18:0) | cytoplasm | 3.1.1.5 | KPNIH22_RS08050 or WP_002883412.1 | -
Lysophospholipase L2 (2-acylglycerophosphoethanolamine, n-C18:1) | 2-Acyl-sn-glycero-3-phosphoethanolamine (n-C18:1) + H2O → sn-Glycero-3-phosphoethanolamine + H+ + octadecenoate (n-C18:1) | cytoplasm | 3.1.1.5 | KPNIH22_RS08050 or WP_002883412.1 | -
Lysophospholipase L2 (2-acylglycerophosphoglycerol, n-C12:0) | 2-Acyl-sn-glycero-3-phosphoglycerol (n-C12:0) + H2O → laurate + Glycerophosphoglycerol + H+ | cytoplasm | 3.1.1.5 | WP_002883412.1 or KPNIH22_RS08050 | -
Lysophospholipase L2 (2-acylglycerophosphoglycerol, n-C14:0) | 2-Acyl-sn-glycero-3-phosphoglycerol (n-C14:0) + H2O → Glycerophosphoglycerol + H+ + tetradecanoate (n-C14:0) | cytoplasm | 3.1.1.5 | KPNIH22_RS08050 or WP_002883412.1 | -
Lysophospholipase L2 (2-acylglycerophosphoglycerol, n-C14:1) | 2-Acyl-sn-glycero-3-phosphoglycerol (n-C14:1) + H2O → Glycerophosphoglycerol + H+ + tetradecenoate (n-C14:1) | cytoplasm | 3.1.1.5 | KPNIH22_RS08050 or WP_002883412.1 | -
Lysophospholipase L2 (2-acylglycerophosphoglycerol, n-C16:0) | 2-Acyl-sn-glycero-3-phosphoglycerol (n-C16:0) + H2O → Glycerophosphoglycerol + H+ + Hexadecanoate (n-C16:0) | cytoplasm | 3.1.1.5 | WP_002883412.1 or KPNIH22_RS08050 | -
Lysophospholipase L2 (2-acylglycerophosphoglycerol, n-C16:1) | 2-Acyl-sn-glycero-3-phosphoglycerol (n-C16:1) + H2O → Glycerophosphoglycerol + H+ + Hexadecenoate (n-C16:1) | cytoplasm | 3.1.1.5 | WP_002883412.1 or KPNIH22_RS08050 | -
Lysophospholipase L2 (2-acylglycerophosphoglycerol, n-C18:0) | 2-Acyl-sn-glycero-3-phosphoglycerol (n-C18:0) + H2O → Glycerophosphoglycerol + H+ + octadecanoate (n-C18:0) | cytoplasm | 3.1.1.5 | WP_002883412.1 or KPNIH22_RS08050 | -
Lysophospholipase L2 (2-acylglycerophosphoglycerol, n-C18:1) | 2-Acyl-sn-glycero-3-phosphoglycerol (n-C18:1) + H2O → Glycerophosphoglycerol + H+ + octadecenoate (n-C18:1) | cytoplasm | 3.1.1.5 | KPNIH22_RS08050 or WP_002883412.1 | -
Serine-phosphoethanolamine ethanolaminephosphohydrolase | H2O + Serine phosphoethanolamine ⇌ O-phosphonatoethanaminium(1-) + H+ + L-serine | cytoplasm | - | KPNIH22_RS07110 or KPNIH22_RS17085 | -
Phosphoethanolamine Cytidyltransferase | CTP + O-phosphonatoethanaminium(1-) + H+ → CDP-ethanolamine(1-) + Diphosphate | cytoplasm | 2.7.7.14 | KPNIH22_RS22865 | -
Alkyl Acylglycerol Phosphoethanolamine Transferase | 1-alkyl 2-acylglycerol + CDP-ethanolamine(1-) + H+ → 1-alkyl 2-acylglycerol 3-phosphoethanolamine + CMP + H2O | cytoplasm | - | WP_002888562.1 or KPNIH22_RS24375 | -
S-Adenosyl-L-Methionine:Ethanolamine-Phosphate N-Methyltransferase | S-Adenosyl-L-methionine + O-phosphonatoethanaminium(1-) ⇌ N-methylethanolaminium phosphate(1-) + S-Adenosyl-L-homocysteine + H+ | cytoplasm | 2.1.1.103 | WP_004150429.1 | -
CTP:N-methylethanolamine-phosphate cytidylyltransferase | N-methylethanolaminium phosphate(1-) + CTP + H+ ⇌ CDP-N-methylethanolamine + Diphosphate | cytoplasm | - | KPNIH22_RS26365 or WP_004151063.1 | -

Subsystem: Glycerophospholipid metabolism